A KEGG organism pathway
Organism: Psychrobacter sp. P11G5 (Prokaryotes > Bacteria > other Gammaproteobacteria > Psychrobacter)
Projected from a reference pathway through KEGG orthologs, so not all of it need apply to this organism.

Reaction sequence 1
Step 1: Pyruvate => (S)-2-Acetolactate. (S)-2-Acetolactate + CO2 <=> 2 Pyruvate (R00226, EC 2.2.1.6). Catalysed by acetolactate synthase I/II/III large subunit: AK825_03050, AK825_04865, AK825_06850; acetolactate synthase I/III small subunit: AK825_03055.
Step 2: (S)-2-Acetolactate <=> 3-Hydroxy-3-methyl-2-oxobutanoic acid (R05071, EC 1.1.1.86). Catalysed by ketol-acid reductoisomerase: AK825_03060.
Step 3: 3-Hydroxy-3-methyl-2-oxobutanoic acid => (R)-2,3-Dihydroxy-3-methylbutanoate. (R)-2,3-Dihydroxy-3-methylbutanoate + NADP+ <=> 3-Hydroxy-3-methyl-2-oxobutanoic acid + NADPH + H+ (R04440, EC 1.1.1.86). Catalysed by ketol-acid reductoisomerase: AK825_03060.
Alternative to steps 2-3: (S)-2-Acetolactate => (R)-2,3-Dihydroxy-3-methylbutanoate. (R)-2,3-Dihydroxy-3-methylbutanoate + NADP+ <=> (S)-2-Acetolactate + NADPH + H+ (R04439, EC 1.1.1.86). Catalysed by ketol-acid reductoisomerase: AK825_03060.
Step 4: (R)-2,3-Dihydroxy-3-methylbutanoate => 3-Methyl-2-oxobutanoic acid. (R)-2,3-Dihydroxy-3-methylbutanoate <=> 3-Methyl-2-oxobutanoic acid + H2O (R04441, EC 4.2.1.9). Catalysed by dihydroxy-acid dehydratase: AK825_08055.
Step 5: 3-Methyl-2-oxobutanoic acid <=> L-Valine. L-Valine + 2-Oxoglutarate <=> 3-Methyl-2-oxobutanoic acid + L-Glutamate (R01214, EC 2.6.1.42). Catalysed by branched-chain amino acid aminotransferase: AK825_06520.
Step 6: New starting compound: 2-Oxobutanoate => (S)-2-Aceto-2-hydroxybutanoate. Pyruvate + 2-Oxobutanoate <=> (S)-2-Aceto-2-hydroxybutanoate + CO2 (R08648, EC 2.2.1.6). Catalysed by acetolactate synthase I/II/III large subunit: AK825_03050, AK825_04865, AK825_06850; acetolactate synthase I/III small subunit: AK825_03055.
Step 7: (S)-2-Aceto-2-hydroxybutanoate <=> (R)-3-Hydroxy-3-methyl-2-oxopentanoate (R05069, EC 1.1.1.86). Catalysed by ketol-acid reductoisomerase: AK825_03060.
Step 8: (R)-3-Hydroxy-3-methyl-2-oxopentanoate => (R)-2,3-Dihydroxy-3-methylpentanoate. (R)-2,3-Dihydroxy-3-methylpentanoate + NADP+ <=> (R)-3-Hydroxy-3-methyl-2-oxopentanoate + NADPH + H+ (R05068, EC 1.1.1.86). Catalysed by ketol-acid reductoisomerase: AK825_03060.
Step 9: (R)-2,3-Dihydroxy-3-methylpentanoate => (S)-3-Methyl-2-oxopentanoic acid. (R)-2,3-Dihydroxy-3-methylpentanoate <=> (S)-3-Methyl-2-oxopentanoic acid + H2O (R05070, EC 4.2.1.9). Catalysed by dihydroxy-acid dehydratase: AK825_08055.
Step 10: (S)-3-Methyl-2-oxopentanoic acid <=> L-Isoleucine. L-Isoleucine + 2-Oxoglutarate <=> (S)-3-Methyl-2-oxopentanoic acid + L-Glutamate (R02199, EC 2.6.1.42). Catalysed by branched-chain amino acid aminotransferase: AK825_06520.

Reaction sequence 2
Step 1: Oxaloacetate + Acetyl-CoA => Citrate. Citrate + CoA <=> Acetyl-CoA + H2O + Oxaloacetate (R00351, EC 2.3.3.1, 2.3.3.5). Catalysed by citrate synthase: gltA (AK825_00575); 2-methylcitrate synthase: AK825_07305.
Step 2: Citrate => Isocitrate. Citrate <=> cis-Aconitate + H2O (R01325, EC 4.2.1.3). Catalysed by aconitate hydratase 2 / 2-methylisocitrate dehydratase: AK825_09550; aconitate hydratase A / 2-methylisocitrate dehydratase: acnA (AK825_13445). Then: Isocitrate <=> cis-Aconitate + H2O (R01900, EC 4.2.1.3). Catalysed by aconitate hydratase 2 / 2-methylisocitrate dehydratase: AK825_09550; aconitate hydratase A / 2-methylisocitrate dehydratase: acnA. Alternatively: Citrate <=> Isocitrate (R01324, EC 4.2.1.3). Catalysed by aconitate hydratase 2 / 2-methylisocitrate dehydratase: AK825_09550; aconitate hydratase A / 2-methylisocitrate dehydratase: acnA.
Step 3: Isocitrate => 2-Oxoglutarate. Isocitrate + NADP+ <=> Oxalosuccinate + NADPH + H+ (R01899, EC 1.1.1.42). Catalysed by isocitrate dehydrogenase: AK825_01820, AK825_01825. Then: Oxalosuccinate <=> 2-Oxoglutarate + CO2 (R00268, EC 1.1.1.42). Catalysed by isocitrate dehydrogenase: AK825_01820, AK825_01825. Alternatively: Isocitrate + NADP+ <=> 2-Oxoglutarate + CO2 + NADPH + H+ (R00267, EC 1.1.1.42). Catalysed by isocitrate dehydrogenase: AK825_01820, AK825_01825.

Reaction sequence 3
Step 1: L-Glutamate => N-Acetyl-L-glutamate. Acetyl-CoA + L-Glutamate <=> CoA + N-Acetyl-L-glutamate (R00259, EC 2.3.1.1). Catalysed by glutamate N-acetyltransferase / amino-acid N-acetyltransferase: argJ (AK825_06630); amino-acid N-acetyltransferase: AK825_13620.
Step 2: N-Acetyl-L-glutamate => N-Acetyl-L-glutamate 5-phosphate. ATP + N-Acetyl-L-glutamate <=> ADP + N-Acetyl-L-glutamate 5-phosphate (R02649, EC 2.7.2.8). Catalysed by acetylglutamate kinase: AK825_03350.
Step 3: N-Acetyl-L-glutamate 5-phosphate => N-Acetyl-L-glutamate 5-semialdehyde. N-Acetyl-L-glutamate 5-semialdehyde + Orthophosphate + NADP+ <=> N-Acetyl-L-glutamate 5-phosphate + NADPH + H+ (R03443, EC 1.2.1.38). Catalysed by N-acetyl-gamma-glutamyl-phosphate reductase: AK825_08605.
Step 4: N-Acetyl-L-glutamate 5-semialdehyde => N-Acetylornithine. N-Acetylornithine + 2-Oxoglutarate <=> N-Acetyl-L-glutamate 5-semialdehyde + L-Glutamate (R02283, EC 2.6.1.11). Catalysed by acetylornithine/N-succinyldiaminopimelate aminotransferase: AK825_07575.
Step 5: N-Acetylornithine => L-Ornithine. N-Acetylornithine + H2O <=> Acetate + L-Ornithine (R00669, EC 3.5.1.16). Catalysed by acetylornithine deacetylase: AK825_11690. Alternatively: N-Acetylornithine + L-Glutamate <=> L-Ornithine + N-Acetyl-L-glutamate (R02282, EC 2.3.1.35). Catalysed by glutamate N-acetyltransferase / amino-acid N-acetyltransferase: argJ.

Reaction sequence 4
Step 1: 3-Methyl-2-oxobutanoic acid + Acetyl-CoA => alpha-Isopropylmalate. alpha-Isopropylmalate + CoA <=> Acetyl-CoA + 3-Methyl-2-oxobutanoic acid + H2O (R01213, EC 2.3.3.13). Catalysed by 2-isopropylmalate synthase: AK825_06445.
Step 2: alpha-Isopropylmalate => (2R,3S)-3-Isopropylmalate. alpha-Isopropylmalate <=> 2-Isopropylmaleate + H2O (R03968, EC 4.2.1.33). Catalysed by 3-isopropylmalate/(R)-2-methylmalate dehydratase large subunit: AK825_09095; 3-isopropylmalate/(R)-2-methylmalate dehydratase small subunit: AK825_09090. Then: (2R,3S)-3-Isopropylmalate <=> 2-Isopropylmaleate + H2O (R04001, EC 4.2.1.33). Catalysed by 3-isopropylmalate/(R)-2-methylmalate dehydratase large subunit: AK825_09095; 3-isopropylmalate/(R)-2-methylmalate dehydratase small subunit: AK825_09090.
Step 3: (2R,3S)-3-Isopropylmalate => 4-Methyl-2-oxopentanoate. (2R,3S)-3-Isopropylmalate + NAD+ <=> (2S)-2-Isopropyl-3-oxosuccinate + NADH + H+ (R04426, EC 1.1.1.85). Catalysed by 3-isopropylmalate dehydrogenase: AK825_09080. Then: 4-Methyl-2-oxopentanoate + CO2 <=> (2S)-2-Isopropyl-3-oxosuccinate (R01652). Non-enzymatic.

Reaction sequence 5 (genes listed for only part of it)
Step 1: Pyruvate => (R)-2-Methylmalate. Reaction R07399. No gene is listed for this step.
Step 2: (R)-2-Methylmalate => 2-Methylmaleate. (R)-2-Methylmalate <=> 2-Methylmaleate + H2O (R03896, EC 4.2.1.35). Catalysed by 3-isopropylmalate/(R)-2-methylmalate dehydratase large subunit: AK825_09095; 3-isopropylmalate/(R)-2-methylmalate dehydratase small subunit: AK825_09090.
Step 3: 2-Methylmaleate => D-erythro-3-Methylmalate. 2-Methylmaleate + H2O <=> D-erythro-3-Methylmalate (R03898, EC 4.2.1.35). Catalysed by 3-isopropylmalate/(R)-2-methylmalate dehydratase large subunit: AK825_09095; 3-isopropylmalate/(R)-2-methylmalate dehydratase small subunit: AK825_09090.
Step 4: D-erythro-3-Methylmalate => 2-Oxobutanoate. 2-Oxobutanoate + CO2 + NADH + H+ <=> D-erythro-3-Methylmalate + NAD+ (R00994, EC 1.1.1.85). Catalysed by 3-isopropylmalate dehydrogenase: AK825_09080.

Further reactions
L-Aspartate => 4-Phospho-L-aspartate. ATP + L-Aspartate <=> ADP + 4-Phospho-L-aspartate (R00480, EC 2.7.2.4). Catalysed by aspartate kinase: AK825_08400.
4-Phospho-L-aspartate => L-Aspartate 4-semialdehyde. L-Aspartate 4-semialdehyde + Orthophosphate + NADP+ <=> 4-Phospho-L-aspartate + NADPH + H+ (R02291, EC 1.2.1.11). Catalysed by aspartate-semialdehyde dehydrogenase: AK825_08715.
2-Oxoglutarate <=> L-Glutamate. L-Alanine + 2-Oxoglutarate <=> Pyruvate + L-Glutamate (R00258, EC 2.6.1.2). Catalysed by alanine-synthesizing transaminase: AK825_03950.
Links 2-Oxoglutarate + L-Phenylalanine and L-Glutamate + Phenylpyruvate. L-Phenylalanine + 2-Oxoglutarate <=> Phenylpyruvate + L-Glutamate (R00694, EC 2.6.1.1). Catalysed by aspartate aminotransferase: AK825_09735.
Links 2-Oxoglutarate + L-Tyrosine and L-Glutamate + 3-(4-Hydroxyphenyl)pyruvate. L-Tyrosine + 2-Oxoglutarate <=> 3-(4-Hydroxyphenyl)pyruvate + L-Glutamate (R00734, EC 2.6.1.1). Catalysed by aspartate aminotransferase: AK825_09735.
2-Oxoglutarate => Succinyl-CoA. 2-Oxoglutarate + CoA + NAD+ <=> Succinyl-CoA + CO2 + NADH + H+ (R08549, EC 1.2.1.105). Catalysed by 2-oxoglutarate dehydrogenase E1 component: AK825_00605; dihydrolipoyl dehydrogenase: AK825_00615, AK825_09440; 2-oxoglutarate dehydrogenase E2 component (dihydrolipoamide succinyltransferase): AK825_00610.
2-Oxoadipate => Glutaryl-CoA. 2-Oxoadipate + CoA + NAD+ <=> Glutaryl-CoA + CO2 + NADH + H+ (R01933, EC 1.2.1.-). Catalysed by dihydrolipoyl dehydrogenase: AK825_00615, AK825_09440; 2-oxoglutarate dehydrogenase E2 component (dihydrolipoamide succinyltransferase): AK825_00610.
Pyruvate => Acetyl-CoA. Pyruvate + CoA + NAD+ <=> Acetyl-CoA + CO2 + NADH + H+ (R00209, EC 1.2.1.104). Catalysed by pyruvate dehydrogenase E1 component: aceE (AK825_08180); dihydrolipoyl dehydrogenase: AK825_00615, AK825_09440; pyruvate dehydrogenase E2 component (dihydrolipoyllysine-residue acetyltransferase): AK825_08175.
3-Methyl-2-oxobutanoic acid => 2-Methylpropanoyl-CoA. 3-Methyl-2-oxobutanoic acid + CoA + NAD+ <=> 2-Methylpropanoyl-CoA + CO2 + NADH + H+ (R01210, EC 1.2.1.25). Catalysed by dihydrolipoyl dehydrogenase: AK825_00615, AK825_09440.
2-Oxobutanoate <=> (S)-2-Aminobutanoate. (S)-2-Aminobutanoate + 2-Oxoglutarate <=> 2-Oxobutanoate + L-Glutamate (R10991, EC 2.6.1.42). Catalysed by branched-chain amino acid aminotransferase: AK825_06520.
(S)-3-Methyl-2-oxopentanoic acid => (S)-2-Methylbutanoyl-CoA. (S)-3-Methyl-2-oxopentanoic acid + CoA + NAD+ <=> (S)-2-Methylbutanoyl-CoA + CO2 + NADH + H+ (R03171, EC 1.2.1.25). Catalysed by dihydrolipoyl dehydrogenase: AK825_00615, AK825_09440.
Oxaloacetate <=> L-Aspartate. L-Aspartate + 2-Oxoglutarate <=> Oxaloacetate + L-Glutamate (R00355, EC 2.6.1.1). Catalysed by aspartate aminotransferase: AK825_09735.
alpha-Isopropylmalate => (2R,3S)-3-Isopropylmalate. (2R,3S)-3-Isopropylmalate <=> alpha-Isopropylmalate (R10170, EC 4.2.1.33). Catalysed by 3-isopropylmalate/(R)-2-methylmalate dehydratase large subunit: AK825_09095; 3-isopropylmalate/(R)-2-methylmalate dehydratase small subunit: AK825_09090.
(2R,3S)-3-Isopropylmalate => 4-Methyl-2-oxopentanoate. (2R,3S)-3-Isopropylmalate + NAD+ <=> 4-Methyl-2-oxopentanoate + CO2 + NADH + H+ (R10052, EC 1.1.1.85). Catalysed by 3-isopropylmalate dehydrogenase: AK825_09080.
4-Methyl-2-oxopentanoate <=> L-Leucine. L-Leucine + 2-Oxoglutarate <=> 4-Methyl-2-oxopentanoate + L-Glutamate (R01090, EC 2.6.1.42). Catalysed by branched-chain amino acid aminotransferase: AK825_06520.
4-Methyl-2-oxopentanoate => 3-Methylbutanoyl-CoA. 4-Methyl-2-oxopentanoate + CoA + NAD+ <=> 3-Methylbutanoyl-CoA + CO2 + NADH + H+ (R01651, EC 1.2.1.25). Catalysed by dihydrolipoyl dehydrogenase: AK825_00615, AK825_09440.
2-(2'-Methylthio)ethylmalic acid <=> 3-(2'-Methylthio)ethylmalic acid (R08620, EC 4.2.1.170). Catalysed by 3-isopropylmalate/(R)-2-methylmalate dehydratase large subunit: AK825_09095.
Links 2-Oxo-5-methylthiopentanoic acid and Homomethionine. 2-Oxo-5-methylthiopentanoic acid + L-Amino acid <=> Homomethionine + 2-Oxo acid (R08622, EC 2.6.1.-). Catalysed by branched-chain amino acid aminotransferase: AK825_06520.
2-(3'-Methylthio)propylmalic acid <=> 3-(3'-Methylthio)propylmalic acid (R08624, EC 4.2.1.170). Catalysed by 3-isopropylmalate/(R)-2-methylmalate dehydratase large subunit: AK825_09095.
Links 2-Oxo-6-methylthiohexanoic acid and Dihomomethionine. 2-Oxo-6-methylthiohexanoic acid + L-Amino acid <=> Dihomomethionine + 2-Oxo acid (R08626, EC 2.6.1.-). Catalysed by branched-chain amino acid aminotransferase: AK825_06520.
2-(4'-Methylthio)butylmalic acid <=> 3-(4'-Methylthio)butylmalic acid (R08628, EC 4.2.1.170). Catalysed by 3-isopropylmalate/(R)-2-methylmalate dehydratase large subunit: AK825_09095.
2-(5'-Methylthio)pentylmalic acid <=> 3-(5'-Methylthio)pentylmalic acid (R08634, EC 4.2.1.170). Catalysed by 3-isopropylmalate/(R)-2-methylmalate dehydratase large subunit: AK825_09095.
2-(6'-Methylthio)hexylmalic acid <=> 3-(6'-Methylthio)hexylmalic acid (R08641, EC 4.2.1.170). Catalysed by 3-isopropylmalate/(R)-2-methylmalate dehydratase large subunit: AK825_09095.
2-(7'-Methylthio)heptylmalic acid <=> 3-(7'-Methylthio)heptylmalic acid (R08645, EC 4.2.1.170). Catalysed by 3-isopropylmalate/(R)-2-methylmalate dehydratase large subunit: AK825_09095.

Name of this pathway: 2-Oxocarboxylic acid metabolism - Psychrobacter sp. P11G5
KEGG pathway psyg01210
Class: Pathway map

Modules complete in this genome
Valine/isoleucine biosynthesis, pyruvate => valine / 2-oxobutanoate => isoleucine (M00019)
Ornithine biosynthesis, glutamate => ornithine (M00028)
Citrate cycle, first carbon oxidation, oxaloacetate => 2-oxoglutarate (M00010)
Citrate cycle, second carbon oxidation, 2-oxoglutarate => oxaloacetate (M00011)
Leucine biosynthesis, 2-oxoisovalerate => 2-oxoisocaproate (M00432)
Pyruvate oxidation, pyruvate => acetyl-CoA (M00307)
